A KEGG organism pathway
Organism: Prochlorococcus marinus MIT 9313 (Prokaryotes > Bacteria > Cyanobacteriota > Prochlorococcus)
Genes are placed on KEGG's reference pathway by orthology. The organism may not use every step.

[Interactions and regulation (reference wiring, genes placed by orthology)]
  Key: -> activation, -| inhibition, => induced expression, =| repressed expression, --- binding, -+- dissociation, ..> indirect effect, -/- lost interaction, ... state change.
  Orthophosphate is linked to PMT_0997 [phoR] (relation type not given)
  PMT_0997 [phoR] -> PMT_0994 [phoB] (phosphorylation)
  Potassium cation is linked to PMT_0804 [envZ] (relation type not given)
  PMT_0804 [envZ] -> PMT_0805 [ompR] (phosphorylation)
  PMT_1099 [sasA] -> PMT_1988 [rpaA] (phosphorylation)

[Genes]
  PMT_0997: two component sensor histidine kinase fragment, possible pseudogene [K07636; EC 2.7.13.3]
  PMT_0994: two-component response regulator, phosphate [K07657]
  PMT_0508: ABC transporter, substrate binding protein, phosphate [K02040]
  PMT_0993: ABC transporter, substrate binding protein, phosphate [K02040]
  PMT_1569: PA-phosphatase related phosphoesterase:Bacterial acid phosphatase [K09474; EC 3.1.3.2]
  PMT_2156: PA-phosphatase related phosphoesterase:Bacterial acid phosphatase [K09474; EC 3.1.3.2]
  PMT_0804: two-component sensor histidine kinase [K07638; EC 2.7.13.3]
  PMT_0805: two-component response regulator [K07659]
  PMT_1340: conserved hypothetical protein [K02259; EC 1.17.99.9]
  PMT_1187: chromosomal replication initiator protein DnaA [K02313]
  PMT_0418: ABC transporter, substrate binding protein, possibly Mn. [K11601]
  PMT_0417: ABC transporter, ATP binding domain, possibly Mn transporter [K11603; EC 7.2.2.5]
  PMT_0416: ABC transporter component, possibly Mn transport [K11602]
  PMT_1417: two-component sensor histidine kinase [K07769; EC 2.7.13.3]
  PMT_1099: two-component sensor histidine kinase [K08479; EC 2.7.13.3]
  PMT_1988: two-component response regulator [K10697]
  PMT_1994: two-component response regulator [K11329]
  PMT_0580: D-ala-D-ala dipeptidase [K08641; EC 3.4.13.22]
  PMT_0576: putative carboxypeptidase [K07260; EC 3.4.17.14]
  PMT_0954: conserved hypothetical protein [K18346]
  PMT_0797: Fatty acid desaturase, type 2 [K10255; EC 1.14.19.23, 1.14.19.45]
  PMT_1481: Nitrogen regulatory protein P-II [K04751]
  PMT_0601: Glutamine synthetase, glutamate--ammonia ligase [K01915; EC 6.3.1.2]
  PMT_0263: possible pilin [K02650]
  PMT_2161: possible Tripartite transporter component (TRAP-T family), substrate binding protein [K11688]
  PMT_2162: possible Tripartite transporter component (TRAP-T family) [K11689]
  PMT_2163: possible Tripartite transporter component (TRAP-T family) [K11690]
  PMT_2151: Bacterial regulatory proteins, GntR family [K10914]
  PMT_2154: Cyclic nucleotide-binding domain [K10914]
  PMT_1688: Low molecular weight phosphotyrosine protein phosphatase [K25307; EC 3.1.3.48]
  PMT_1312: UDP-N-acetylglucosamine 2-epimerase [K01791; EC 5.1.3.14]

The pathway described above: Two-component system - Prochlorococcus marinus MIT 9313
KEGG pathway pmt02020
Class: Environmental Information Processing > Signal transduction
